EMBL GEMs Staphylococcus simulans FDAARGOS 124: Galactose metabolism
Organism: Staphylococcus simulans FDAARGOS 124
5 reactions and 5 genes.
The model file names no subsystems; reactions are grouped by the subsystem or pathway that their identifiers have in BiGG, VMH, KEGG or MetaCyc, so a group may be only a fragment of its pathway.

reaction | equation | compartment | EC | gene rule | PMID
6-phospho-beta-galactosidase | H2O + Lactose-6-phosphate → D-Glucose + D-Galactose 6-phosphate | cytosol | - | WP_082732269.1 | -
Galactose-6-phosphate isomerase | D-Galactose 6-phosphate ⇌ D-Tagatose 6-phosphate | cytosol | - | lacB and MUA87_RS08925 | -
Galactose 1 phosphate uridylyltransferase | Alpha-D-Galactose 1-phosphate + H+ + UTP ⇌ Diphosphate + UDPgalactose | cytosol | 2.7.7.64 | WP_002479608.1 | -
Beta-glucuronidase (tryptophanyl) | H2O + Tryptophanyl-beta-D-glucuronide → D-Glucuronate + H+ + L-Tryptophan | cytosol | - | WP_061055231.1 | -
Glucuronosyltransferase (tryptophanyl) | L-Tryptophan + UDP-D-glucuronate ⇌ UDP + Tryptophanyl-beta-D-glucuronide | cytosol | - | - | -

Genes: WP_082732269.1, lacB, MUA87_RS08925, WP_002479608.1, WP_061055231.1